One subsystem of AGORA2 Escherichia coli DEC14A, a genome-scale metabolic model of Escherichia coli DEC14A, version 2.01: 185 reactions and 4 genes.

1. 1-hydroxy S-ibuprofen beta-glucuronidase
   1-hydroxy S-ibuprofen-glucuronide + H2O -> 1-hydroxy S-ibuprofen + D-glucuronate + H+  (cytosol)
   Genes: 868201.3.1701_56.peg

2. 1-OH-midazolam-glucuronide beta-glucuronidase
   1-OH-midazolam-glucuronide + H2O -> 1-OH-midazolam + D-glucuronate  (cytosol)
   Genes: 868201.3.1701_56.peg

3. 2-hydroxy-atorvastatin-acyl-glucuronide beta-glucuronidase
   2-hydroxy-atorvastatin-acyl-glucuronide + H2O -> 2-hydroxy-atorvastatin-acid / ortho-hydroxy-atorvastatin acid + D-glucuronate + H+  (cytosol)
   Genes: 868201.3.1701_56.peg

4. 2-hydroxy-atorvastatin-lactone-glucuronide beta-glucuronidase
   2-hydroxy-atorvastatin-lactone-glucuronide + H2O -> 2-hydroxy-atorvastatin-lactone / ortho-hydroxy-atorvastatin lactone + D-glucuronate  (cytosol)
   Genes: 868201.3.1701_56.peg

5. 2-hydroxy-S-ibuprofen beta-glucuronidase
   2-hydroxy S-ibuprofen-glucuronide + H2O -> 2-hydroxy-S-ibuprofen + D-glucuronate + H+  (cytosol)
   Genes: 868201.3.1701_56.peg

6. 2-Hydroxy Carbamazepine Glucuronide beta-glucuronidase
   2-Hydroxy Carbamazepine Glucuronide + H2O -> 2-Hydroxycarbamazepine + D-glucuronate  (cytosol)
   Genes: 868201.3.1701_56.peg

7. 2-Hydroxymetronidazole Glucuronide beta-glucuronidase
   2-Hydroxymetronidazole Glucuronide + H2O -> 2-Hydroxymetronidazole + D-glucuronate  (cytosol)
   Genes: 868201.3.1701_56.peg

8. 3-hydroxy S-ibuprofen beta-glucuronidase
   3-hydroxy S-ibuprofen-glucuronide + H2O -> 3-hydroxy S-ibuprofen + D-glucuronate + H+  (cytosol)
   Genes: 868201.3.1701_56.peg

9. 3-Hydroxy Carbamazepine Glucuronide beta-glucuronidase
   3-Hydroxy Carbamazepine Glucuronide + H2O -> 3-Hydroxycarbamazepine + D-glucuronate  (cytosol)
   Genes: 868201.3.1701_56.peg

10. 3-Hydroxydesloratadine Glucuronide beta-glucuronidase
   3-Hydroxydesloratadine Glucuronide + H2O -> 3-Hydroxydesloratadine + D-glucuronate  (cytosol)
   Genes: 868201.3.1701_56.peg

11. 3-Hydroxy N-Desethylamiodarone Glucuronide (3-Hydroxy_MDEA_Glc) (M15) beta-glucuronidase
   3-Hydroxy N-Desethylamiodarone Glucuronide (3-Hydroxy_MDEA_Glc) (M15) + H2O -> 3-Hydroxy N-Desethylamiodarone (3-Hydroxy_MDEA) (M8) + D-glucuronate  (cytosol)
   Genes: 868201.3.1701_56.peg

12. 3-Hydroxymorphinan O-Glucuronide beta-glucuronidase
   3-Hydroxymorphinan O-Glucuronide + H2O -> 3-Hydroxymorphinan + D-glucuronate  (cytosol)
   Genes: 868201.3.1701_56.peg

13. 4-Dehydroxytempol 1-O-Glucuronide beta-glucuronidase
   4-Dehydroxytempol 1-O-Glucuronide + H2O -> 4-Dehydroxytempol + D-glucuronate + H+  (cytosol)
   Genes: 868201.3.1701_56.peg

14. 4-OH-midazolam-glucuronide beta-glucuronidase
   4-OH-midazolam-glucuronide + H2O -> 4-OH-midazolam + D-glucuronate  (cytosol)
   Genes: 868201.3.1701_56.peg

15. 4-Hydroxydiclofenac Glucuronide beta-glucuronidase
   4-Hydroxydiclofenac Glucuronide + H2O -> 4-Hydroxydiclofenac + D-glucuronate + H+  (cytosol)
   Genes: 868201.3.1701_56.peg

16. 4-Hydroxybenzyl Ketoprofen Glucuronide beta-glucuronidase
   4-Hydroxybenzyl Ketoprofen Glucuronide + H2O -> 4-Hydroxybenzyl Ketoprofen + D-glucuronate + H+  (cytosol)
   Genes: 868201.3.1701_56.peg

17. 4-Hydroxy Levamisole Glucuronide beta-glucuronidase
   4-Hydroxy Levamisole Glucuronide + H2O -> 4-Hydroxy Levamisole (M1) + D-glucuronate  (cytosol)
   Genes: 868201.3.1701_56.peg

18. 4-Hydroxymethamphetamine Glucuronide beta-glucuronidase
   4-Hydroxymethamphetamine Glucuronide + H2O -> 4-Hydroxymethamphetamine + D-glucuronate + H+  (cytosol)
   Genes: 868201.3.1701_56.peg

19. 4-Hydroxypropranolol Glucuronide beta-glucuronidase
   4-Hydroxypropranolol Glucuronide + H2O -> 4-Hydroxypropanolol + D-glucuronate  (cytosol)
   Genes: 868201.3.1701_56.peg

20. 4-Hydroxy Triazolam Glucuronide beta-glucuronidase
   4-Hydroxy Triazolam Glucuronide + H2O -> 4-Hydroxytriazolam + D-glucuronate  (cytosol)
   Genes: 868201.3.1701_56.peg

21. 4-Hydroxyvoriconazole Glucuronide beta-glucuronidase
   4-Hydroxyvoriconazole Glucuronide + H2O -> 4-Hydroxyvoriconazole + D-glucuronate + H+  (cytosol)
   Genes: 868201.3.1701_56.peg

22. Dihydrouracil Dehydrogenase (NADP) (5,6-dihydro-fluorouracil)
   5,6-Dihydro-5-fluorouracil + NADP+ <-> 5-Fluorouracil + H+ + NADPH  (cytosol)
   Genes: 868201.3.2338_36.peg

23. 5-hydroxy-fluvastatin-glucuronide beta-glucuronidase
   5-hydroxy-fluvastatin-glucuronide + H2O -> 5-hydroxy-fluvastatin + D-glucuronate  (cytosol)
   Genes: 868201.3.1701_56.peg

24. 5-Hydroxy-Sulfapyridine-O-Glucuronide beta-glucuronidase
   5-Hydroxy-Sulfapyridine-O-Glucuronide + H2O -> 5-Hydroxy-Sulfapyridine + D-glucuronate + H+  (cytosol)
   Genes: 868201.3.1701_56.peg

25. 6-beta-OH-gliclazide-glucuronide beta-glucuronidase
   6-beta-OH-gliclazide-glucuronide + H2O -> 6-beta-OH-gliclazide + D-glucuronate  (cytosol)
   Genes: 868201.3.1701_56.peg

26. 6-hydroxy-fluvastatin-glucuronide beta-glucuronidase
   6-hydroxy-fluvastatin-glucuronide + H2O -> 6-hydroxy-fluvastatin + D-glucuronate  (cytosol)
   Genes: 868201.3.1701_56.peg

27. 7-beta-OH-gliclazide beta-glucuronidase
   7-beta-OH-gliclazide-glucuronide + H2O -> 7-beta-OH-gliclazide + D-glucuronate  (cytosol)
   Genes: 868201.3.1701_56.peg

28. 7-hydroxy-Efavirenz Glucuronide beta-glucuronidase
   7-hydroxy-Efavirenz Glucuronide + H2O -> 7-hydroxy-Efavirenz + D-glucuronate + H+  (cytosol)
   Genes: 868201.3.1701_56.peg

29. 8 14-Dihydroxyefavirenz Glucuronide beta-glucuronidase
   8,14-Dihydroxyefavirenz Glucuronide + H2O -> 8,14-Dihydroxyefavirenz + D-glucuronate + H+  (cytosol)
   Genes: 868201.3.1701_56.peg

30. 8-hydroxy-Efavirenz Glucuronide beta-glucuronidase
   8-hydroxy-Efavirenz Glucuronide + H2O -> 8-hydroxy-Efavirenz + D-glucuronate + H+  (cytosol)
   Genes: 868201.3.1701_56.peg

31. 5-aminosalicylic acid acetylation
   5-Aminosalicylic Acid (Mesalamine) + Acetyl-CoA -> N-Acetyl-5-Aminosalicylic Acid + CoA  (cytosol)
   Genes: 868201.3.1491_48.peg

32. Acetaminophen glucuronide beta-glucuronidase
   Acetaminophen glucuronide + H2O -> acetaminophen/ paracetamol + D-glucuronate  (cytosol)
   Genes: 868201.3.1701_56.peg

33. Acetaminophen Glucuronide beta-glucuronidase
   Acetaminophen Glucuronide + H2O -> acetaminophen/ paracetamol + D-glucuronate  (cytosol)
   Genes: 868201.3.1701_56.peg

34. Acetyl 4-Aminobenzoylglycine Glucuronide beta-glucuronidase
   Acetyl 4-Aminobenzoylglycine Glucuronide + H2O -> Acetyl 4-Aminobenzoylglycine + D-glucuronate  (cytosol)
   Genes: 868201.3.1701_56.peg

35. Glycerone Phosphate Phosphohydrolase (Fostamatinib), periplasmatic
   O2 [periplasm] + R788 (Fostamatinib) [periplasm] -> CO2 [periplasm] + H+ [cytosol] + phosphate [cytosol] + R406 [periplasm]

36. 4-Hydroxyalprazolam Glucuronide beta-glucuronidase
   4-Hydroxyalprazolam Glucuronide + H2O -> 4-Hydroxyalprazolam + D-glucuronate  (cytosol)
   Genes: 868201.3.1701_56.peg

37. Alpha-Hydroxyalprazolam Glucuronide beta-glucuronidase
   Alpha-Hydroxyalprazolam Glucuronide + H2O -> Alpha-Hydroxyalprazolam + D-glucuronate  (cytosol)
   Genes: 868201.3.1701_56.peg

38. Desmethylalfentanil Glucuronide (AM14 Glucuronide) beta-glucuronidase
   Desmethylalfentanil Glucuronide (AM14 Glucuronide) + H2O -> Desmethylalfentanil (AM14) + D-glucuronate + H+  (cytosol)
   Genes: 868201.3.1701_56.peg

39. AM1c-glucuronide (cyclosporine) beta-glucuronidase
   AM1c-glucuronide (cyclosporine) + H2O -> AM1c (cyclosporine) + D-glucuronate  (cytosol)
   Genes: 868201.3.1701_56.peg

40. N-(4-Hydroxyphenyl)Propanamide Glucuronide (AM5 Glucuronide) beta-glucuronidase
   N-(4-Hydroxyphenyl)Propanamide Glucuronide (AM5 Glucuronide) + H2O -> N-(4-Hydroxyphenyl)Propanamide (AM5) + D-glucuronate + H+  (cytosol)
   Genes: 868201.3.1701_56.peg

41. Desmethylnoralfentanil Glucuronide (AM6 Glucuronide) beta-glucuronidase
   Desmethylnoralfentanil Glucuronide (AM6 Glucuronide) + H2O -> Desmethylnoralfentanil (AM6) + D-glucuronate + H+  (cytosol)
   Genes: 868201.3.1701_56.peg

42. Carboxylamiodarone Glucuronide (M19) beta-glucuronidase
   Carboxylamiodarone Glucuronide (M19) + H2O -> Carboxylamiodarone (M12) + D-glucuronate + H+  (cytosol)
   Genes: 868201.3.1701_56.peg

43. Amiodarone Glucuronide (M16) beta-glucuronidase
   Amiodarone Glucuronide (M16) + H2O -> Amiodarone + D-glucuronate + H+  (cytosol)
   Genes: 868201.3.1701_56.peg

44. Amantadine M6 Glucuronide beta-glucuronidase
   Amantadine M6 Glucuronide + H2O -> Oxidation Product Of M3 M6 + D-glucuronate  (cytosol)
   Genes: 868201.3.1701_56.peg

45. 4-Aminobenzoylglycine Glucuronide beta-glucuronidase
   4-Aminobenzoylglycine Glucuronide + H2O -> 4-Aminobenzoylglycine + D-glucuronate  (cytosol)
   Genes: 868201.3.1701_56.peg

46. atorvastatin-acyl-glucuronide / G2 beta-glucuronidase
   atorvastatin-acyl-glucuronide / G2 -> atorvastatin-lactone + D-glucuronate  (cytosol)
   Genes: 868201.3.1701_56.peg

47. atorvastatin-ether-glucuronide -G1 beta-glucuronidase
   atorvastatin-ether-glucuronide -G1 + 2 H2O -> atorvastatin-acid + 2 D-glucuronate  (cytosol)
   Genes: 868201.3.1701_56.peg

48. atorvastatin-lactone-ether-glucuronide / G3 beta-glucuronidase
   atorvastatin-lactone-ether-glucuronide / G3 + H2O -> atorvastatin-lactone + D-glucuronate  (cytosol)
   Genes: 868201.3.1701_56.peg

49. Bis-(P-Hydroxy-Phenyl)-Pyridyl-2-Methane Glucuronide beta-glucuronidase
   Bis-(P-Hydroxy-Phenyl)-Pyridyl-2-Methane Glucuronide + H2O -> (Bis-(P-Hydroxyphenyl)-Pyridyl-2-Methane + D-glucuronate + H+  (cytosol)
   Genes: 868201.3.1701_56.peg

50. BILR M10 beta-glucuronidase
   BILR M10 + H2O -> BILR 355 + D-glucuronate + H+  (cytosol)
   Genes: 868201.3.1701_56.peg

51. BILR M12 beta-glucuronidase
   BILR M12 + H2O -> BILR M7 + D-glucuronate + H+  (cytosol)
   Genes: 868201.3.1701_56.peg

52. BILR M15 beta-glucuronidase
   BILR M15 + H2O -> BILR M14 + D-glucuronate + H+  (cytosol)
   Genes: 868201.3.1701_56.peg

53. BILR M16 beta-glucuronidase
   BILR M16 + H2O -> BILR 355 + D-glucuronate + H+  (cytosol)
   Genes: 868201.3.1701_56.peg

54. Bosentan Glucuronide beta-glucuronidase
   Bosentan Glucuronide + H2O -> Bosentan + D-glucuronate + H+  (cytosol)
   Genes: 868201.3.1701_56.peg

55. Benzoic Acid Glucuronide beta-glucuronidase
   Benzoic Acid Glucuronide + H2O -> benzoate + D-glucuronate + H+  (cytosol)
   Genes: 868201.3.1701_56.peg

56. Chloramphenicol Microbiota nitroreduction, periplasmatic
   Chloramphenicol [periplasm] + H+ [cytosol] + NADPH [cytosol] <-> H2O [cytosol] + NADP+ [cytosol] + Nitrosochloramphenicol [periplasm]

57. S-carboxy ibuprofen beta-glucuronidase
   S-carboxy ibuprofen glucuronide + H2O -> S-carboxy ibuprofen + D-glucuronate + H+  (cytosol)
   Genes: 868201.3.1701_56.peg

58. Carbamazepine Glucuronide beta-glucuronidase
   Carbamazepine Glucuronide + H2O -> Carbamazepine + D-glucuronate  (cytosol)
   Genes: 868201.3.1701_56.peg

59. Cytochrome Cbb3 oxidase (Ubiquinol), periplasmatic
   4 H+ [cytosol] + 0.5 O2 [cytosol] + Ubiquinol-8 [cytosol] -> H2O [cytosol] + 4 H+ [periplasm] + Ubiquinone-8 [cytosol]

60. CD6168 Glucuronide beta-glucuronidase
   CD6168 Glucuronide + H2O -> CD6168 + D-glucuronate + 2 H+  (cytosol)
   Genes: 868201.3.1701_56.peg

61. Chloramphenicol 3-Glucuronide beta-glucuronidase
   Chloramphenicol 3-Glucuronide + H2O -> Chloramphenicol + D-glucuronate  (cytosol)
   Genes: 868201.3.1701_56.peg

62. Carboxycelecoxib Glucuronide beta-glucuronidase
   Carboxycelecoxib Glucuronide + H2O -> Carboxycelecoxib + D-glucuronate + H+  (cytosol)
   Genes: 868201.3.1701_56.peg

63. Celecoxib Glucuronide beta-glucuronidase
   Celecoxib Glucuronide + H2O -> Celecoxib + D-glucuronate  (cytosol)
   Genes: 868201.3.1701_56.peg

64. Clopidogrel Acyl-Beta-D-Glucuronide beta-glucuronidase
   Clopidogrel Acyl-Beta-D-Glucuronide + H2O -> Clopidogrel Carboxylic Acid + D-glucuronate  (cytosol)
   Genes: 868201.3.1701_56.peg

65. cerivastatin-M1-glucuronide beta-glucuronidase
   cerivastatin-M1-glucuronide + H2O -> cerivastatin-M1 + D-glucuronate  (cytosol)
   Genes: 868201.3.1701_56.peg

66. cerivastatin-M23-glucuronide beta-glucuronidase
   cerivastatin-M23-glucuronide + H2O -> cerivastatin-M23 + D-glucuronate  (cytosol)
   Genes: 868201.3.1701_56.peg

67. Clonazepam Microbiota nitroreduction, periplasmatic
   Clonazepam [periplasm] + 3 H+ [cytosol] + 3 NADPH [cytosol] <-> 7-Aminoclonazepam [periplasm] + 2 H2O [cytosol] + 3 NADP+ [cytosol]

68. Deaminated Amiodarone Glucuronide (M14) beta-glucuronidase
   Deaminated Amiodarone Glucuronide (M14) + H2O -> Deaminated Amiodarone (M5) + D-glucuronate  (cytosol)
   Genes: 868201.3.1701_56.peg

69. Diclofenac Acyl Glucuronide beta-glucuronidase
   Diclofenac Acyl Glucuronide + H2O -> Diclofenac + D-glucuronate + H+  (cytosol)
   Genes: 868201.3.1701_56.peg

70. Di-N-Desethylamiodarone Glucuronide Conjugate (DDEA_Glc) beta-glucuronidase
   Di-N-Desethylamiodarone Glucuronide Conjugate (DDEA_Glc) + H2O -> Di-N-Desethylamiodarone (DDEA) + D-glucuronate  (cytosol)
   Genes: 868201.3.1701_56.peg

71. Desmethylastemozole Glucuronide beta-glucuronidase
   Desmethylastemozole Glucuronide + H2O -> Desmethylastemizole + D-glucuronate  (cytosol)
   Genes: 868201.3.1701_56.peg

72. Digoxin 16-Glucuronide beta-glucuronidase
   Digoxin 16-Glucuronide + H2O -> Digoxin + D-glucuronate + H+  (cytosol)
   Genes: 868201.3.1701_56.peg

73. Deleobuvir Glucuronide beta-glucuronidase
   Deleobuvir Glucuronide + H2O -> Deleobuvir + D-glucuronate + 2 H+  (cytosol)
   Genes: 868201.3.1701_56.peg

74. Donepezil Metabolite M11 beta-glucuronidase
   Donepezil Metabolite M11 + H2O -> 6-O-Desmethyldonepezil + D-glucuronate  (cytosol)
   Genes: 868201.3.1701_56.peg

75. Donepezil Metabolite M12 beta-glucuronidase
   Donepezil Metabolite M12 + H2O -> 5-O-Desmethyl Donepezil + D-glucuronate  (cytosol)
   Genes: 868201.3.1701_56.peg

76. Donepezil Metabolite M13 beta-glucuronidase
   Donepezil Metabolite M13 + H2O -> Donepezil Metabolite M9 + D-glucuronate  (cytosol)
   Genes: 868201.3.1701_56.peg

77. Donepezil Metabolite M14 beta-glucuronidase
   Donepezil Metabolite M14 + H2O -> Donepezil Metabolite M9 + D-glucuronate  (cytosol)
   Genes: 868201.3.1701_56.peg

78. Etravarine Dihydroxylated Glucuronide beta-glucuronidase
   Etravarine Dihydroxylated Glucuronide + H2O -> Etravarine Dihydroxylated (M4, M5, M6) + D-glucuronate + H+  (cytosol)
   Genes: 868201.3.1701_56.peg

79. Dihydroxyvoriconazole Glucuronide beta-glucuronidase
   Dihydroxyvoriconazole Glucuronide + H2O -> Dihydroxyvoriconazole + D-glucuronate + H+  (cytosol)
   Genes: 868201.3.1701_56.peg

80. Dextrorphan O-Glucuronide beta-glucuronidase
   Dextrorphan O-Glucuronide + H2O -> Dextrorphan + D-glucuronate + H+  (cytosol)
   Genes: 868201.3.1701_56.peg

81. Efavirenz Glucuronide beta-glucuronidase
   Efavirenz Glucuronide + H2O -> Efavirenz + D-glucuronate + H+  (cytosol)
   Genes: 868201.3.1701_56.peg

82. Eltrombopag Glucuronide (M2) beta-glucuronidase
   Eltrombopag Glucuronide (M2) + H2O -> Eltrombopag + D-glucuronate + H+  (cytosol)
   Genes: 868201.3.1701_56.peg

83. Eltrombopag M4 (Glucuronide Conjugate) beta-glucuronidase
   Eltrombopag M4 (Glucuronide Conjugate) + H2O -> D-glucuronate + H+ + Sb_Y (Intermediate Of M4)  (cytosol)
   Genes: 868201.3.1701_56.peg

84. Estradiol-17-glucuronide beta-glucuronidase
   17beta-estradiol 3-glucosiduronic acid + H2O -> Estradiol c + D-glucuronate + H+  (cytosol)
   Genes: 868201.3.1701_56.peg

85. Estriol-16-glucuronide beta-glucuronidase
   16-Glucuronide-estriol + H2O -> Estriol c + D-glucuronate + H+  (cytosol)
   Genes: 868201.3.1701_56.peg

86. Estrone-3-glucuronide beta-glucuronidase
   estrone 3-glucosiduronic acid + H2O -> Estrone cytosol + D-glucuronate + H+  (cytosol)
   Genes: 868201.3.1701_56.peg

87. Ezetimibe Glucuronide beta-glucuronidase
   Ezetimibe Glucuronide + H2O -> Ezetimibe + D-glucuronate  (cytosol)
   Genes: 868201.3.1701_56.peg

88. Cytosine Deaminase (5-Fluorocytosine)
   5-Fluorocytosine + H2O + H+ -> 5-Fluorouracil + Ammonium  (cytosol)
   Genes: 868201.3.328.peg

89. Cytosine Deaminase (5-Fluorocytosine), periplasmatic
   5-Fluorocytosine + H2O + H+ -> 5-Fluorouracil + Ammonium  (periplasm)

90. fluvstatin-glucuronide beta-glucuronidase
   fluvstatin-glucuronide + H2O -> fluvastatin + D-glucuronate  (cytosol)
   Genes: 868201.3.1701_56.peg

91. des-isopropyl-dihydro-fluvastatin-tetranor-glucuronide beta-glucuronidase
   des-isopropyl-dihydro-fluvastatin-tetranor-glucuronide + H2O -> des-isopropyl-dihydro-fluvastatin-tetranor + D-glucuronate  (cytosol)
   Genes: 868201.3.1701_56.peg

92. Galantamine Glucuronide beta-glucuronidase
   Galantamine Glucuronide + H2O -> D-glucuronate + Galantamine  (cytosol)
   Genes: 868201.3.1701_56.peg

93. Gemfibrozil 1-O-Beta-Glucuronide beta-glucuronidase
   Gemfibrozil 1-O-Beta-Glucuronide + H2O -> D-glucuronate + Gemfibrozil + H+  (cytosol)
   Genes: 868201.3.1701_56.peg

94. M3 Glucuronide beta-glucuronidase
   M3 Glucuronide + H2O -> D-glucuronate + Gemfibrozil M3 (Benzoic Acid Metabolite) + H+  (cytosol)
   Genes: 868201.3.1701_56.peg

95. M2 Glucuronide beta-glucuronidase
   M2 Glucuronide + H2O -> D-glucuronate + Gemfibrozil M2 (Benzyl Alcohol Metabolite) + H+  (cytosol)
   Genes: 868201.3.1701_56.peg

96. M1 Glucuronide beta-glucuronidase
   M1 Glucuronide + H2O -> D-glucuronate + Gemfibrozil M1 (4-Ring Hydroxylated Metabolite) + H+  (cytosol)
   Genes: 868201.3.1701_56.peg

97. glucuronide-thiomethyl-acetaminophen conjugate beta-glucuronidase
   glucuronide-thiomethyl-acetaminophen conjugate + H2O -> D-glucuronate + thiomethyl-conjugate-acetaminophen  (cytosol)
   Genes: 868201.3.1701_56.peg

98. H+/K+ Gastric/Non-Gastric P-ATPase And ABC ATPase, periplasmatic, EC 3.6.3.10, 3.6.3.12
   ATP [cytosol] + H2O [cytosol] + potassium [periplasm] -> ADP [cytosol] + H+ [periplasm] + potassium [cytosol] + phosphate [cytosol]

99. Hesperetin 3 7-Diglucuronide beta-glucuronidase
   H2O + Hesperetin 3,7-Diglucuronide -> D-glucuronate + Hesperetin 7-O-Glucuronide (Aglycone Of Hesperidin)  (cytosol)
   Genes: 868201.3.1701_56.peg

100. Hesperetin 7-O-Glucuronide (Aglycone Of Hesperidin) beta-glucuronidase
   H2O + Hesperetin 7-O-Glucuronide (Aglycone Of Hesperidin) -> D-glucuronate + Hesperetin  (cytosol)
   Genes: 868201.3.1701_56.peg

101. Hesperetin 3 7-Diglucuronide beta-glucuronidase
   H2O + Hesperetin 3,7-Diglucuronide -> D-glucuronate + Hesperetin 3-O-Glucuronide (Aglycone Of Hesperidin)  (cytosol)
   Genes: 868201.3.1701_56.peg

102. Hesperetin 3-O-Glucuronide (Aglycone Of Hesperidin) beta-glucuronidase
   H2O + Hesperetin 3-O-Glucuronide (Aglycone Of Hesperidin) -> D-glucuronate + Hesperetin  (cytosol)
   Genes: 868201.3.1701_56.peg

103. Hesperetin 3-O-Glucuronide 7-Sulfate beta-glucuronidase
   H2O + Hesperetin 3-O-Glucuronide 7-Sulfate -> D-glucuronate + H+ + Hesperetin 7-O-Sulfate  (cytosol)
   Genes: 868201.3.1701_56.peg

104. Hesperetin 7-O-Glucuronide 3-Sulfate beta-glucuronidase
   H2O + Hesperetin 7-O-Glucuronide 3-Sulfate -> D-glucuronate + H+ + Hesperetin 3-O-Sulfate  (cytosol)
   Genes: 868201.3.1701_56.peg

105. ibuprofen acyl glucuronide beta-glucuronidase
   H2O + ibuprofen acyl glucuronide -> D-glucuronate + H+ + ibuprofen-S  (cytosol)
   Genes: 868201.3.1701_56.peg

106. Indomethacin Glucuronide beta-glucuronidase
   H2O + Indomethacin Glucuronide -> D-glucuronate + H+ + Indomethacin  (cytosol)
   Genes: 868201.3.1701_56.peg

107. Indanyl Glucuronide M1 beta-glucuronidase
   H2O + Indanyl Glucuronide M1 -> D-glucuronate + H+ + Indinavir  (cytosol)
   Genes: 868201.3.1701_56.peg

108. 5-aminosalicylic acid acetylation
   Acetyl-CoA + Isoniazid <-> N-Acetylisoniazid + CoA  (cytosol)
   Genes: 868201.3.1491_48.peg

109. Isosorbide 5-Mononitrate 2-Beta-D-Glucuronide beta-glucuronidase
   H2O + Isosorbide 5-Mononitrate 2-Beta-D-Glucuronide -> D-glucuronate + Isosorbide 5-Mononitrate  (cytosol)
   Genes: 868201.3.1701_56.peg

110. Ketoprofen Glucuronide beta-glucuronidase
   H2O + Ketoprofen Glucuronide -> D-glucuronate + H+ + Ketoprofen (2-(3-Benzoylphenyl)Propionic Acid)  (cytosol)
   Genes: 868201.3.1701_56.peg

111. Losartan-N1-glucuronide beta-glucuronidase
   H2O + Losartan-N1-glucuronide -> D-glucuronate + H+ + Losartan  (cytosol)
   Genes: 868201.3.1701_56.peg

112. Losartan-M4 (glucuronide derivative) beta-glucuronidase
   H2O + Losartan-M4 (glucuronide derivative) -> D-glucuronate + H+ + Losartan-E3174/ losartan-M6  (cytosol)
   Genes: 868201.3.1701_56.peg

113. Losartan-N2-glucuronide / Losartan-M7 beta-glucuronidase
   H2O + Losartan-N2-glucuronide / Losartan-M7 -> D-glucuronate + H+ + Losartan  (cytosol)
   Genes: 868201.3.1701_56.peg

114. Midazolam-glucuronide beta-glucuronidase
   H2O + Midazolam-Glucuronide -> D-glucuronate + H+ + Midazolam  (cytosol)
   Genes: 868201.3.1701_56.peg

115. Midazolam Glucuronide beta-glucuronidase
   H2O + Midazolam Glucuronide -> D-glucuronate + Midazolam  (cytosol)
   Genes: 868201.3.1701_56.peg

116. Misonidazole Glucuronide beta-glucuronidase
   H2O + Misonidazole Glucuronide -> D-glucuronate + Misonidazole  (cytosol)
   Genes: 868201.3.1701_56.peg

117. Morphine 3-Glucuronide beta-glucuronidase
   H2O + Morphine 3-Glucuronide -> D-glucuronate + H+ + Morphine  (cytosol)
   Genes: 868201.3.1701_56.peg

118. Morphine 6-Glucuronide beta-glucuronidase
   H2O + Morphine 6-Glucuronide -> D-glucuronate + H+ + Morphine  (cytosol)
   Genes: 868201.3.1701_56.peg

119. Metronidazole Beta-D-Glucuronide beta-glucuronidase
   H2O + Metronidazole Beta-D-Glucuronide -> D-glucuronate + Metronidazole  (cytosol)
   Genes: 868201.3.1701_56.peg

120. Nisoldipine (M5) Glucuronide beta-glucuronidase
   H2O + Nisoldipine (M5) Glucuronide -> D-glucuronate + H+ + Nisoldipine (M5)  (cytosol)
   Genes: 868201.3.1701_56.peg

121. Norverapamil Glucuronide beta-glucuronidase
   H2O + H+ + Norverapamil Glucuronide -> D-glucuronate + Norverapamil  (cytosol)
   Genes: 868201.3.1701_56.peg

122. beta-glucuronidase reaction product export Norverapamil, periplasmatic
   Norverapamil [cytosol] -> Norverapamil [periplasm]

123. Nitrazepam Microbiota nitroreduction, periplasmatic
   3 H+ [periplasm] + 3 NADPH [cytosol] + Nitrazepam, Benzalin, Neozepam [periplasm] <-> 7-Amino Nitrozepam [periplasm] + 2 H2O [periplasm] + 3 NADP+ [cytosol]

124. N-Hydroxylated Phenacetin Glucuronide beta-glucuronidase
   N-Hydroxylated Phenacetin Glucuronide + H2O -> N-Hydroxylated Phenacetin + D-glucuronate  (cytosol)
   Genes: 868201.3.1701_56.peg

125. O-Desmethylepigalantamine Glucuronide beta-glucuronidase
   H2O + O-Desmethylepigalantamine Glucuronide -> D-glucuronate + O-Desmethylepigalantamine  (cytosol)
   Genes: 868201.3.1701_56.peg

126. O-Desmethylgalantamine Glucuronide beta-glucuronidase
   H2O + O-Desmethylgalantamine Glucuronide -> D-glucuronate + O-Desmethylgalantamine  (cytosol)
   Genes: 868201.3.1701_56.peg

127. Etravarine Monohydroxylated Glucuronide (M7) beta-glucuronidase
   H2O + Etravarine Monohydroxylated Glucuronide (M7) -> D-glucuronate + H+ + Etravarine Monohydroxylated (M1, M2, M3)  (cytosol)
   Genes: 868201.3.1701_56.peg

128. Phenobarbital O-Glucuronide beta-glucuronidase
   H2O + Phenobarbital O-Glucuronide -> D-glucuronate + P-Hydroxyphenobarbital  (cytosol)
   Genes: 868201.3.1701_56.peg

129. 3-(3-Hydroxyphenyl)Propionate Glucuronide beta-glucuronidase
   H2O + 3-(3-Hydroxyphenyl)Propionate Glucuronide -> D-glucuronate + p-hydroxyphenylpropionic acid  (cytosol)
   Genes: 868201.3.1701_56.peg

130. Phenacetin Glucuronide beta-glucuronidase
   H2O + Phenacetin Glucuronide -> N-Hydroxylated Phenacetin + D-glucuronate  (cytosol)
   Genes: 868201.3.1701_56.peg

131. Probenecid Acyl Beta-D-Glucuronide beta-glucuronidase
   H2O + Probenecid Acyl Beta-D-Glucuronide -> D-glucuronate + H+ + Probenecid  (cytosol)
   Genes: 868201.3.1701_56.peg

132. Prontosil Glucuronide beta-glucuronidase
   H2O + Prontosil Glucuronide -> D-glucuronate + Prontosil  (cytosol)
   Genes: 868201.3.1701_56.peg

133. Propranolol Glucuronide beta-glucuronidase
   H2O + Propranolol Glucuronide -> D-glucuronate + Propranolol  (cytosol)
   Genes: 868201.3.1701_56.peg

134. Paroxetine Mii Glucuronide beta-glucuronidase
   H2O + Paroxetine Mii Glucuronide -> D-glucuronate + H+ + Paroxetine Mii  (cytosol)
   Genes: 868201.3.1701_56.peg

135. Paroxetine Mi Glucuronide beta-glucuronidase
   H2O + Paroxetine Mi Glucuronide -> D-glucuronate + H+ + Paroxetine Mi  (cytosol)
   Genes: 868201.3.1701_56.peg

136. pitavastatin-glucuronide beta-glucuronidase
   2 H2O + pitavastatin-glucuronide -> 2 D-glucuronate + 2 H+ + pitavastatin  (cytosol)
   Genes: 868201.3.1701_56.peg

137. pravastatin glucuronide beta-glucuronidase
   H2O + pravastatin glucuronide -> D-glucuronate + pravastatin  (cytosol)
   Genes: 868201.3.1701_56.peg

138. Lactam N-Glucuronide Of R406 beta-glucuronidase
   H2O + Lactam N-Glucuronide Of R406 -> D-glucuronate + H+ + R406  (cytosol)
   Genes: 868201.3.1701_56.peg

139. Glucuronide R529 beta-glucuronidase
   H2O + Glucuronide R529 -> D-glucuronate + H+ + R529  (cytosol)
   Genes: 868201.3.1701_56.peg

140. Regorafenib-glucuronide beta-glucuronidase
   H2O + regorafenib-N-ß-glucuronide -> D-glucuronate + H+ + Regorafenib  (cytosol)
   Genes: 868201.3.1701_56.peg

141. Repaglinide Acyl-Beta-D-Glucuronide beta-glucuronidase
   H2O + Repaglinide Acyl-Beta-D-Glucuronide -> D-glucuronate + H+ + Repaglinide  (cytosol)
   Genes: 868201.3.1701_56.peg

142. SKF 104557 Carbamyl Glucuronide beta-glucuronidase
   H2O + SKF 104557 Carbamyl Glucuronide -> CO2 + D-glucuronate + H+ + SKF 104557 (N-Despropyl Ropinirole)  (cytosol)
   Genes: 868201.3.1701_56.peg

143. SKF 96990 Glucuronide beta-glucuronidase
   H2O + SKF 96990 Glucuronide -> D-glucuronate + SKF 96990  (cytosol)
   Genes: 868201.3.1701_56.peg

144. SKF 89124 Glucuronide beta-glucuronidase
   H2O + SKF 89124 Glucuronide -> D-glucuronate + Hydroxy Ropinirole  (cytosol)
   Genes: 868201.3.1701_56.peg

145. rosuvastatin-glucuronide beta-glucuronidase
   2 H2O + rosuvastatin-glucuronide -> 2 D-glucuronate + 2 H+ + rosuvastatin  (cytosol)
   Genes: 868201.3.1701_56.peg

146. R-6-Hydroxywarfarin Glucuronate beta-glucuronidase
   R-6-Hydroxywarfarin Glucuronate + H2O -> R-6-Hydroxywarfarin + D-glucuronate + 2 H+  (cytosol)
   Genes: 868201.3.1701_56.peg

147. R-7-Hydroxy Warfarin Glucuronate beta-glucuronidase
   R-7-Hydroxy Warfarin Glucuronate + H2O -> R-7-Hydroxywarfarin + D-glucuronate + 2 H+  (cytosol)
   Genes: 868201.3.1701_56.peg

148. R-8-Hydroxywarfarin Glucuronate beta-glucuronidase
   R-8-Hydroxywarfarin Glucuronate + H2O -> R-8-Hydroxywarfarin + D-glucuronate + 2 H+  (cytosol)
   Genes: 868201.3.1701_56.peg

149. SCH 488128 beta-glucuronidase
   H2O + SCH 488128 -> Ezetimibe + D-glucuronate  (cytosol)
   Genes: 868201.3.1701_56.peg

150. SCH 57871 Glucuronide beta-glucuronidase
   H2O + SCH 57871 Glucuronide -> D-glucuronate + SCH 57871  (cytosol)
   Genes: 868201.3.1701_56.peg

151. Selenate reductase (2-demethylmenaquinone), periplasmatic
   2-Demethylmenaquinol 8 [cytosol] + selenate [periplasm] -> 2-Demethylmenaquinone 8 [cytosol] + H2O [periplasm] + selenite [periplasm]

152. Selenate reductase (Menaquinol), periplasmatic
   Menaquinol 8 [cytosol] + selenate [periplasm] -> H2O [periplasm] + Menaquinone 8 [cytosol] + selenite [periplasm]

153. Nw 1689 Acyl Glucuronide beta-glucuronidase
   H2O + Nw 1689 Acyl Glucuronide -> D-glucuronate + H+ + Nw 1689 (N-Dealkylated Safinamide)  (cytosol)
   Genes: 868201.3.1701_56.peg

154. Sulfathiazole Glucuronide beta-glucuronidase
   H2O + Sulfathiazole Glucuronide -> D-glucuronate + Sulfathiazole  (cytosol)
   Genes: 868201.3.1701_56.peg

155. simvastatin-acyl-glucuronide beta-glucuronidase
   H2O + simvastatin-acyl-glucuronide -> D-glucuronate + H+ + simvastatin dihydroxy acid form  (cytosol)
   Genes: 868201.3.1701_56.peg

156. 2-Sulfamoylacetylphenol Glucuronide beta-glucuronidase
   H2O + 2-Sulfamoylacetylphenol Glucuronide -> D-glucuronate + H+ + 2-Sulfamoylacetylphenol  (cytosol)
   Genes: 868201.3.1701_56.peg

157. SN38 glucuronide beta-glucuronidase
   H2O + SN38 glucuronide -> D-glucuronate + H+ + SN-38  (cytosol)
   Genes: 868201.3.1701_56.peg

158. Sulfinpyrazone Glucuronide beta-glucuronidase
   H2O + Sulfinpyrazone Glucuronide -> D-glucuronate + Sulfinpyrazone  (cytosol)
   Genes: 868201.3.1701_56.peg

159. Sulfinpyrazone Sulfone Glucuronide beta-glucuronidase
   H2O + Sulfinpyrazone Sulfone Glucuronide -> D-glucuronate + Sulfinpyrazone Sulfone  (cytosol)
   Genes: 868201.3.1701_56.peg

160. Sitagliptin M3 (Ether Glucuronide Conjugate Of A Hydroxylated Derivative) beta-glucuronidase
   H2O + Sitagliptin M3 (Ether Glucuronide Conjugate Of A Hydroxylated Derivative) -> D-glucuronate + Sitagliptin  (cytosol)
   Genes: 868201.3.1701_56.peg

161. Sitagliptin M4 (N-Carbomyl Glucuronide Conjugate) beta-glucuronidase
   H2O + H+ + Sitagliptin M4 (N-Carbomyl Glucuronide Conjugate) -> CO2 + D-glucuronate + Sitagliptin  (cytosol)
   Genes: 868201.3.1701_56.peg

162. S-4-Hydroxywarfarin Glucuronate beta-glucuronidase
   S-4-Hydroxywarfarin Glucuronate + H2O -> S-4-Hydroxywarfarin + D-glucuronate + 2 H+  (cytosol)
   Genes: 868201.3.1701_56.peg

163. S-6-Hydroxywarfarin Glucuronate beta-glucuronidase
   S-6-Hydroxywarfarin Glucuronate + H2O -> S-6-Hydroxywarfarin + D-glucuronate + 2 H+  (cytosol)
   Genes: 868201.3.1701_56.peg

164. N-(2-Methyl-3-Chlorophenyl)-Anthranilic Acid beta-glucuronidase
   H2O + N-(2-Methyl-3-Chlorophenyl)-Anthranilic Acid -> D-glucuronate + H+ + Tolfenamic Acid  (cytosol)
   Genes: 868201.3.1701_56.peg

165. Troglitazone Glucuronide beta-glucuronidase
   H2O + Troglitazone Glucuronide -> D-glucuronate + Troglitazone  (cytosol)
   Genes: 868201.3.1701_56.peg

166. NAD(P) transhydrogenase, periplasmatic, EC 1.6.1.1
   2 H+ [periplasm] + NADH [cytosol] + NADP+ [cytosol] -> 2 H+ [cytosol] + NAD+ [cytosol] + NADPH [cytosol]

167. N-(2-Hydroxymethyl-3-Chlorophenyl)-Anthranilic Acid beta-glucuronidase
   H2O + N-(2-Hydroxymethyl-3-Chlorophenyl)-Anthranilic Acid -> D-glucuronate + H+ + Tolfenamic Acid 2  (cytosol)
   Genes: 868201.3.1701_56.peg

168. N-(2-Hydroxymethyl-3-Chloro-4-Hydroxyphenyl)-Anthranilic Acid beta-glucuronidase
   H2O + N-(2-Hydroxymethyl-3-Chloro-4-Hydroxyphenyl)-Anthranilic Acid -> D-glucuronate + H+ + Tolfenamic Acid 2A  (cytosol)
   Genes: 868201.3.1701_56.peg

169. N-(2-Formyl-3-Chlorophenyl) Anthranilic Acid beta-glucuronidase
   H2O + N-(2-Formyl-3-Chlorophenyl) Anthranilic Acid -> D-glucuronate + H+ + Tolfenamic Acid 3  (cytosol)
   Genes: 868201.3.1701_56.peg

170. Tolfenamic Acid M4A beta-glucuronidase
   H2O + Tolfenamic Acid M4A -> D-glucuronate + H+ + Tolfenamic Acid 1A  (cytosol)
   Genes: 868201.3.1701_56.peg

171. N-(2-Methyl-3- Chloro-4-Hydroxyphenyl)-Anthranilic Acid beta-glucuronidase
   H2O + N-(2-Methyl-3- Chloro-4-Hydroxyphenyl)-Anthranilic Acid -> D-glucuronate + H+ + Tolfenamic Acid 1A  (cytosol)
   Genes: 868201.3.1701_56.peg

172. Tolfenamic Acid M5A beta-glucuronidase
   H2O + Tolfenamic Acid M5A -> D-glucuronate + Tolfenamic Acid 1B  (cytosol)
   Genes: 868201.3.1701_56.peg

173. Tolfenamic Acid M5B beta-glucuronidase
   H2O + Tolfenamic Acid M5B -> D-glucuronate + N-(2-Methyl-3-Chloro-5-Hydroxyphenyl)-Anthranilic Acid  (cytosol)
   Genes: 868201.3.1701_56.peg

174. N-(2-Methyl-3-Chloro-5-Hydroxyphenyl)-Anthranilic Acid beta-glucuronidase
   H2O + N-(2-Methyl-3-Chloro-5-Hydroxyphenyl)-Anthranilic Acid -> D-glucuronate + H+ + Tolfenamic Acid 1B  (cytosol)
   Genes: 868201.3.1701_56.peg

175. N-(2-Carboxy-3-Chlorophenyl)-Anthranilic Acid beta-glucuronidase
   H2O + N-(2-Carboxy-3-Chlorophenyl)-Anthranilic Acid -> D-glucuronate + H+ + Tolfenamic Acid 4  (cytosol)
   Genes: 868201.3.1701_56.peg

176. N-(2-Methyl-3-Chloro-4-Metoxyphenyl)-Anthranilic Acid beta-glucuronidase
   H2O + N-(2-Methyl-3-Chloro-4-Metoxyphenyl)-Anthranilic Acid -> D-glucuronate + H+ + Tolfenamic Acid 1X  (cytosol)
   Genes: 868201.3.1701_56.peg

177. Telmisartan Glucuronide beta-glucuronidase
   H2O + Telmisartan Glucuronide -> D-glucuronate + H+ + Telmisartan  (cytosol)
   Genes: 868201.3.1701_56.peg

178. Tolcapone N-Acetyl Amino Glucuronide beta-glucuronidase
   H2O + Tolcapone N-Acetyl Amino Glucuronide -> D-glucuronate + Tolcapone N-Acetyl Amino Metabolite  (cytosol)
   Genes: 868201.3.1701_56.peg

179. Tolcapone Amine Glucuronide beta-glucuronidase
   H2O + Tolcapone Amine Glucuronide -> D-glucuronate + Tolcapone Amine Derivative  (cytosol)
   Genes: 868201.3.1701_56.peg

180. Tolcapone 3-Beta-D-Glucuronide beta-glucuronidase
   H2O + Tolcapone 3-Beta-D-Glucuronide -> D-glucuronate + Tolcapone  (cytosol)
   Genes: 868201.3.1701_56.peg

181. Tempol 1-O-Glucuronide And 4-O-Glucoside beta-glucuronidase
   H2O + Tempol 1-O-Glucuronide And 4-O-Glucoside -> D-glucuronate + H+ + Tempol 4-O-Glucoside  (cytosol)
   Genes: 868201.3.1701_56.peg

182. Tempol 4-O-Glucuronide beta-glucuronidase
   H2O + Tempol 4-O-Glucuronide -> D-glucuronate + H+ + Tempol Hydroxylamine  (cytosol)
   Genes: 868201.3.1701_56.peg

183. thiomethyl-sulphoxide-acetaminophen-glucuronide beta-glucuronidase
   H2O + thiomethyl-sulphoxide-acetaminophen-glucuronide -> D-glucuronate + thiomethyl-sulphoxide-conjugate-acetaminophen  (cytosol)
   Genes: 868201.3.1701_56.peg

184. Eltrombopag M3 (Glucuronide Conjugate) beta-glucuronidase
   2 S-Adenosyl-L-homocysteine + Eltrombopag M3 (Glucuronide Conjugate) + 4 H+ + 2 NADH -> 2 S-Adenosyl-L-methionine + D-glucuronate + 2 NAD+ + Sb-611855 (Intermediate Of M3)  (cytosol)
   Genes: 868201.3.1701_56.peg

185. glucuronide-conjugate of 3-methoxy-acetaminophen beta-glucuronidase
   S-Adenosyl-L-methionine + glucuronide-conjugate of 3-methoxy-acetaminophen + H2O -> 3-methoxy-acetaminophen + S-Adenosyl-L-homocysteine + D-glucuronate + H+  (cytosol)
   Genes: 868201.3.1701_56.peg

Genes: 868201.3.1701_56.peg, 868201.3.2338_36.peg, 868201.3.1491_48.peg, 868201.3.328.peg

Subsystem: Drug metabolism